One subsystem of Ralstonia solanacearum (kerima01/FluxAnalysis_Ralstonia), a genome-scale metabolic model of Ralstonia solanacearum: 3 reactions and 7 genes.

reaction | equation | compartment | EC | gene rule | PMID
Glutaminyl tRNA synthetase | tRNA Gln + ATP + L_Glutamine -> L Glutaminyl tRNA Gln + Diphosphate + AMP | cytoplasm | 6.1.1.18 | RSc0791 and RS03325 | -
glutamine_synthetase | Ammonium + ATP + L_Glutamate -> Phosphate + proton H + L_Glutamine + ADP | cytoplasm | 6.3.1.2 | RSc1258 or RSp0886 | -
aspartyltRNA Asn /glutamyltRNA Gln amidotransferase | H2O + ATP + L_Glutamine + L Glutamyl tRNA Glu -> Phosphate + proton H + L Glutaminyl tRNA Gln + ADP + L_Glutamate | cytoplasm | - | RSc0057 and RSc0054 and RSc0058 | -

Genes: RSc0791, RS03325, RSc1258, RSp0886, RSc0057, RSc0054, RSc0058

Subsystem: Glutamine biosynthesis